SRR9222326.asm1 (Gibbons-Lab/2021_microbiome_course_data): Valine, leucine, and isoleucine metabolism
Organism: an organism or community that the file does not name
20 reactions and 21 genes.
The model file names no subsystems; reactions are grouped by the subsystem or pathway that their identifiers have in BiGG, VMH, KEGG or MetaCyc, so a group may be only a fragment of its pathway.

1. L 3 aminoisobutyrate transaminase
   L-Alanine + (S)-Methylmalonate semialdehyde ⇌ L-3-Amino-isobutanoate + Pyruvate  (cytosol)
   Genes: k141_159_15

2. 2-aceto-2-hydroxybutanoate synthase, EC 2.2.1.6
   2-Oxobutanoate + H+ + Pyruvate → (S)-2-Aceto-2-hydroxybutanoate + CO2  (cytosol)
   Genes: k141_112_335 or k141_161_123 or k141_176_46 or (k141_112_335 and k141_176_46) or (k141_161_123 and k141_176_46)

3. Ketol-acid reductoisomerase (2-Acetolactate), EC 1.1.1.86
   (S)-2-Aceto-2-hydroxybutanoate + H+ + NADPH ⇌ (R)-2,3-Dihydroxy-3-methylpentanoate + NADP+  (cytosol)
   Genes: k141_112_338

4. Dihydroxy-acid dehydratase (2,3-dihydroxy-3-methylpentanoate), EC 4.2.1.9
   (R)-2,3-Dihydroxy-3-methylpentanoate → (S)-3-Methyl-2-oxopentanoate + H2O  (cytosol)
   Genes: k141_112_334 or k141_37_33

5. Isoleucine transaminase, EC 2.6.1.42
   2-Oxoglutarate + L-Isoleucine ⇌ (S)-3-Methyl-2-oxopentanoate + L-Glutamate  (cytosol)
   Genes: k141_90_14

6. Leucine transaminase, EC 2.6.1.42, 2.6.1.6, 2.6.1.67
   2-Oxoglutarate + L-Leucine ⇌ 4-Methyl-2-oxopentanoate + L-Glutamate  (cytosol)
   Genes: k141_90_14

7. Valine transaminase, EC 2.6.1.42, 2.6.1.6
   2-Oxoglutarate + L-Valine ⇌ 3-Methyl-2-oxobutanoate + L-Glutamate  (cytosol)
   Genes: k141_101_109 or k141_90_14

8. 2-isopropylmalate synthase, EC 2.3.3.13
   3-Methyl-2-oxobutanoate + Acetyl-CoA + H2O → 3-Carboxy-3-hydroxy-4-methylpentanoate + CoA + H+  (cytosol)
   Genes: k141_112_346 or k141_112_349

9. 2-isopropylmalate hydratase, EC 4.2.1.33
   2-Isopropylmaleate + H2O ⇌ 3-Carboxy-3-hydroxy-4-methylpentanoate  (cytosol)
   Genes: k141_112_347 or k141_112_348 or (k141_112_347 and k141_112_348)

10. Valine-pyruvate aminotransferase, EC 2.6.1.66
   3-Methyl-2-oxobutanoate + L-Alanine ⇌ Pyruvate + L-Valine  (cytosol)
   Genes: k141_176_103

11. Acetolactate synthase, EC 2.2.1.6
   H+ + 2 Pyruvate → (S)-2-Acetolactate + CO2  (cytosol)
   Genes: k141_112_335 or k141_161_123 or k141_176_46 or (k141_112_335 and k141_176_46) or (k141_161_123 and k141_176_46)

12. Ketol-acid reductoisomerase (2,3-dihydroxy-3-methylbutanoate), EC 1.1.1.383, 1.1.1.86
   (R)-2,3-Dihydroxy-3-methylbutanoate + NADP+ ⇌ (S)-2-Acetolactate + H+ + NADPH  (cytosol)
   Genes: k141_112_338

13. Dihydroxy-acid dehydratase (2,3-dihydroxy-3-methylbutanoate), EC 4.2.1.9
   (R)-2,3-Dihydroxy-3-methylbutanoate → 3-Methyl-2-oxobutanoate + H2O  (cytosol)
   Genes: k141_112_334 or k141_37_33

14. 3-isopropylmalate dehydrogenase, EC 1.1.1.85
   3-Carboxy-2-hydroxy-4-methylpentanoate + NAD+ → 3-Carboxy-4-methyl-2-oxopentanoate + H+ + NADH  (cytosol)
   Genes: k141_112_351 or k141_161_43

15. 2-Oxo-4-methyl-3-carboxypentanoate decarboxylation, EC 1.1.1.85
   3-Carboxy-4-methyl-2-oxopentanoate + H+ → 4-Methyl-2-oxopentanoate + CO2  (cytosol)
   Genes: k141_112_351 or k141_161_43 (can also be spontaneous)

16. 3-isopropylmalate dehydratase, EC 4.2.1.33
   3-Carboxy-2-hydroxy-4-methylpentanoate ⇌ 2-Isopropylmaleate + H2O  (cytosol)
   Genes: k141_112_347 or k141_112_348 or (k141_112_347 and k141_112_348)

17. Isovaleryl CoA synthetase
   3-Methylbutanoic acid + ATP + CoA → AMP + Isovaleryl-CoA + Diphosphate  (cytosol)
   Genes: k141_124_83

18. MB2CFO
   FAD + 2-methylbutanoyl-CoA → Trans-2-Methylbut-2-enoyl-CoA + FADH2 + 4 H+  (cytosol)
   Genes: k141_172_33

19. L-threonine deaminase, EC 4.3.1.19
   L-Threonine → 2-Oxobutanoate + Ammonium  (cytosol)
   Genes: k141_109_18 or k141_112_335 or k141_159_85 or k141_38_23

20. Isoleucine biosynthesi step i
   2-Oxobutanoate + Hydroxy ethyl Thiamin diphosphate → (S)-2-Aceto-2-hydroxybutanoate + Thiamine diphosphate  (cytosol)
   Genes: k141_112_335

Genes: k141_159_15, k141_112_335, k141_161_123, k141_176_46, k141_112_334, k141_37_33, k141_90_14, k141_112_351, k141_161_43, k141_112_347, k141_112_348, k141_112_346, k141_112_349, k141_124_83, k141_112_338, k141_172_33, k141_109_18, k141_159_85, k141_38_23, k141_101_109, k141_176_103